Flagellar assembly - Sphingomonas sp. NIC1
KEGG pathway snj02040
Organism: Sphingomonas sp. NIC1 (Prokaryotes > Bacteria > Alphaproteobacteria > Sphingomonas)
Derived from the reference map by orthology, which does not show that the pathway is active here.
Class: Cellular Processes > Cell motility

[Genes]
* A7E77_05835: flagellar hook-basal body complex protein FliE [K02408]
* A7E77_16615: flagellar hook-basal body complex protein FliE [K02408]
* A7E77_05840: flagellar M-ring protein FliF [K02409]
* A7E77_05845: flagellar motor switch protein FliG [K02410]
* A7E77_05850: flagellar biosynthesis protein FliH [K02411]
* fliI (A7E77_05855): flagellum-specific ATP synthase FliL [K02412; EC 7.4.2.8]
* A7E77_05860: hypothetical protein [K02413]
* A7E77_05870: flagellar basal body protein FliL [K02415]
* A7E77_05875: flagellar motor switch protein FliM [K02416]
* A7E77_05880: flagellar motor switch protein FliN [K02417]
* A7E77_05885: flagellar biogenesis protein [K02418]
* A7E77_05890: flagellar biosynthetic protein FliP [K02419]
* A7E77_05895: flagellar biosynthetic protein FliQ [K02420]
* A7E77_16495: flagellar biosynthetic protein FliQ [K02420]
* A7E77_05900: flagellar biosynthetic protein FliR [K02421]
* A7E77_08745: flagellar biosynthesis protein FlhA [K02400]
* A7E77_05905: flagellar biosynthesis protein FlhB [K02401]
* A7E77_08765: hypothetical protein [K02386]
* A7E77_08780: flagellar basal-body rod protein FlgB [K02387]
* A7E77_08785: flagellar basal body rod protein FlgC [K02388]
* A7E77_08790: flagellar hook capping protein [K02389]
* A7E77_08795: flagellar hook-basal body protein [K02390]
* A7E77_08800: flagellar biosynthesis protein FlgF [K02391]
* A7E77_08805: flagellar basal-body rod protein FlgG [K02392]
* A7E77_08810: flagellar biosynthesis protein FlgH [K02393]
* A7E77_08815: flagellar biosynthesis protein FlgI [K02394]
* A7E77_08820: rod-binding protein [K02395]
* A7E77_08825: flagellar hook-associated protein FlgK [K02396]
* A7E77_08830: flagellar hook-associated protein 3 [K02397]
* A7E77_05815: flagellin [K02406]
* A7E77_05820: flagellin [K02406]
* A7E77_05825: flagellin [K02406]
* A7E77_05910: hypothetical protein [K02407]
* A7E77_05915: flagellar export chaperone FliS [K02422]
* A7E77_08775: biopolymer transporter ExbB [K02556]
* A7E77_08835: flagellar motor stator protein MotA [K02556]
* A7E77_08840: flagellar motor protein [K02557]
* A7E77_08760: flagellar biosynthesis anti-sigma factor FlgM [K02398]
* A7E77_11745: RNA polymerase sigma factor RpoD [K03086]
* A7E77_08425: RNA polymerase sigma-54 factor [K03092]
* A7E77_05830: sigma-54-dependent Fis family transcriptional regulator [K10943]
* A7E77_08740: RNA polymerase subunit sigma-70 [K02405]
